762211.0 (lanl/friendlyNets): Carbon fixation in photosynthetic organisms
Organism: Bifidobacterium stellenboschense
3 reactions and 3 genes.
The model file names no subsystems; reactions are grouped by the subsystem or pathway that their identifiers have in BiGG, VMH, KEGG or MetaCyc, so a group may be only a fragment of its pathway.

reaction | equation | compartment | EC | gene rule | PMID
Sedoheptulose 1,7-bisphosphate D-glyceraldehyde-3-phosphate-lyase | Sedoheptulose 1,7-bisphosphate ⇌ D-Erythrose4-phosphate + Glycerone-phosphate | cytosol | 4.1.2.-, 4.1.2.13 | KFI95721.1 | -
D-Fructose 6-phosphate:D-glyceraldehyde-3-phosphate glycolaldehyde transferase | D-fructose-6-phosphate + Glyceraldehyde3-phosphate ⇌ D-Xylulose5-phosphate + D-Erythrose4-phosphate | cytosol | 2.2.1.1 | KFJ01207.1 | -
D-fructose-6-phosphate D-erythrose-4-phosphate-lyase (adding phosphate; acetyl-phosphate-forming) | Phosphate + D-fructose-6-phosphate → H2O + Acetylphosphate + D-Erythrose4-phosphate | cytosol | 4.1.2.22 | KFJ01033.1 | -

Genes: KFI95721.1, KFJ01033.1, KFJ01207.1